One subsystem of 1018_or_mb1_mdr_rdr_dp_mb2_lib_bz_fix (JorgeAEP/JorgeEspejel_MasterThesis), a genome-scale metabolic model of an organism or community that the file does not name: 7 reactions and 2 genes.
The model file names no subsystems; reactions are grouped by the subsystem or pathway that their identifiers have in BiGG, VMH, KEGG or MetaCyc, so a group may be only a fragment of its pathway.

- 4 Oxopentanoate + ATP + CoA => 4 Oxopentanoyl CoA + AMP + Diphosphate in the cytosol. Levulinate CoA ligase, no gene assigned.
- 4 Oxopentanoyl CoA + H+ + NADH => 4 Hydroxypentanoyl CoA + NAD+ in the cytosol. 4 Oxopentanoyl CoA 4 dehydrogenase (NAD), encoded by ALHEKM_00592.
- 4 Hydroxypentanoyl CoA + ATP => 4 Phosphooxypentanoyl CoA + ADP + H+ in the cytosol. 4 Hydroxypentanoyl CoA kinase, encoded by ALHEKM_01056.
- 4 Phosphooxypentanoyl CoA => 3 Pentenoyl CoA + Phosphate in the cytosol. 4 (Phosphooxy pentanoyl CoA mutase, no gene assigned.
- 3 Pentenoyl CoA <=> 2 Pentenoyl CoA in the cytosol. 4 (Phosphooxy pentanoyl CoA mutase, no gene assigned.
- 2 Pentenoyl CoA + H2O => 3-Hydroxypentoyl-CoA in the cytosol. 4 (Phosphooxy pentanoyl CoA mutase, no gene assigned.
- 4 Oxopentanoyl CoA + H+ + NADPH => 4 Hydroxypentanoyl CoA + NADP+ in the cytosol. 4 Oxopentanoyl CoA 4 dehydrogenase (NADP), encoded by ALHEKM_00592.

Genes: ALHEKM_01056, ALHEKM_00592

Subsystem: Alternate Carbon, Levulinate Metabolism